One subsystem of Gut microbiome atlas model msp_1111, a genome-scale metabolic model of [Clostridium] sp. CAG:568 (metagenomic species pangenome msp_1111): 3 reactions.
The model file names no subsystems; reactions are grouped by the subsystem or pathway that their identifiers have in BiGG, VMH, KEGG or MetaCyc, so a group may be only a fragment of its pathway.

- ATP + H+ + Lipoate <-> PPi + Lipoyl-AMP in the cytosol. ATP:lipoate adenylyltransferase (EC 2.7.7.63), no gene assigned.
- Lipoyl-AMP + Apoprotein -> AMP + H+ + Protein N6-(lipoyl)lysine in the cytosol. rxn07585 (EC 2.7.7.63), no gene assigned.
- 2 S-Adenosyl-L-methionine + 2 S + Protein N6-(octanoyl)lysine -> 2 L-Methionine + 2 5'-Deoxyadenosine + Protein N6-(lipoyl)lysine in the cytosol. protein N6-(octanoyl)lysine:sulfur sulfurtransferase (EC 2.8.1.8), no gene assigned.

Subsystem: Lipoic acid metabolism